One subsystem of AGORA2 Escherichia coli NCCP15647, a genome-scale metabolic model of Escherichia coli NCCP15647, version 2.01: 5 reactions and 9 genes.

- ATP + proton + Propionate -> Propinol adenylate + Diphosphate in the cytosol. Propanoate:CoA ligase (AMP-forming) irreversible, encoded by WA3_RS0108035 or WP_000078239.1.
- Propinol adenylate + Coenzyme A <-> AMP + proton + Propanoyl-CoA in the cytosol. Propinol Adenylate:Coa Ligase (AMP-Forming) Ec:6.2.1.17 Ec:6.2.1.1, encoded by WA3_RS0108035 or WP_000078239.1.
- ATP + D-glycerate -> 3-Phospho-D-glycerate + ADP + proton in the cytosol. ATP:(R)-Glycerate 3-Phosphotransferase Ec:2.7.1.31, encoded by (WP_000706355.1 or WP_001299416.1 or WA3_RS0110675) or (WP_000789751.1 or WA3_RS0100595 or WA3_RS0120015).
- Isocitrate + Nicotinamide adenine dinucleotide phosphate <-> oxalatosuccinate(3-) + proton + Nicotinamide adenine dinucleotide phosphate - reduced in the cytosol. Isocitrate:NADP+ Oxidoreductase (Decarboxylating) Ec:1.1.1.42, encoded by WA3_RS0114415.
- oxalatosuccinate(3-) + proton -> 2-Oxoglutarate + Carbon dioxide in the cytosol. Oxalosuccinate:NADP+ Oxidoreductase (Decarboxylating) Ec:1.1.1.42, encoded by WA3_RS0114415.

Genes: WA3_RS0114415, WA3_RS0108035, WP_000078239.1, WP_000706355.1, WP_001299416.1, WA3_RS0110675, WP_000789751.1, WA3_RS0100595, WA3_RS0120015

Subsystem: Unassigned